Mus musculus (SchroederLabWSU/ecMMU1868-TPS), a genome-scale metabolic model of Mus musculus: subsystems with one or two reactions

R group synthesis
1. R group coenzyme a ligase
   R Total 2 Coenzyme A + Water -> R Total 2 Position + Coenzyme A + Proton  (cytoplasm)
2. R group coenzyme a ligase
   R Total 3 Coenzyme A + Water -> R Total 3 Position + Coenzyme A + Proton  (cytoplasm)

Hippurate metabolism
1. Benzoyl Coenzyme A Formation
   Adenosine Triphosphate + Benzoate + Coenzyme A -> Adenosine Monophosphate + Benzoyl Coenzyme A + Diphosphate  (mitochondrion)
2. Hippurate (Benzoylglycinate) Formation
   Benzoyl Coenzyme A + Glycine -> N-Benzoylglycinate + Coenzyme A + Proton  (mitochondrion)

Vitamin B12 metabolism
1. NADH:cob(III)alamine oxidoreductase, EC 1.16.1.3
   2 Aquacob(III)Alamin + Proton + Nicotinamide Adenine Dinucleotide - Reduced -> 2 Cob(Ii)Alamin + 2 Water + Nicotinamide Adenine Dinucleotide  (cytoplasm)

Alkaloid synthesis
1. Carboxylesterase (cocaine) (er), EC 3.1.1.84
   Cocaine + Water -> Benzoate + Ecgoninium Methyl Ester + Proton  (endoplasmic_reticulum)
   Genes: Ces2h

Nucleotide metabolism
1. Nucleoside-Triphosphate Diphosphatase
   Adenosine Triphosphate + Water -> Adenosine Monophosphate + Proton + Diphosphate  (mitochondrion)
   Genes: Itpa

Lipoate metabolism
1. Dihydrolipoyl Dehydrogenase
   Proton + Lipoamide + Nicotinamide Adenine Dinucleotide - Reduced -> Dihydrolipoamide + Nicotinamide Adenine Dinucleotide  (cytoplasm)
   Genes: Dld
2. Dihydrolipoyl Dehydrogenase (reversible)
   Dihydrolipoamide + Nicotinamide Adenine Dinucleotide -> Proton + Lipoamide + Nicotinamide Adenine Dinucleotide - Reduced  (cytoplasm)
   Genes: Dld

Nucleotide sugar metabolism
1. UDP-D-glucuronate decarboxylase, Golgi apparatus, EC 4.1.1.35
   Proton + Uridine-5'-Diphosphate-Glucuronate -> Carbon Dioxide + Uridine-5'-Diphosphate-Alpha-D-Xylose  (Golgi)
   Genes: Uxs1